One subsystem of Streptococcus pyogenes MGAS6180 SEED model (ModelSEED/ProjectNotebooks), a genome-scale metabolic model of Streptococcus pyogenes MGAS6180: 6 reactions and 5 genes.

1. beta-D-Glucose 6-phosphate ketol-isomerase, EC 5.3.1.9
   beta-D-Glucose 6-phosphate ⇌ D-fructose-6-phosphate  (cytosol)
   Genes: peg.276

2. D-Glucose-6-phosphate ketol-isomerase, EC 5.3.1.9
   D-glucose-6-phosphate ⇌ D-fructose-6-phosphate  (cytosol)
   Genes: peg.276

3. L-Glutamine:D-fructose-6-phosphate aminotransferase (hexose, EC 2.6.1.16
   L-Glutamine + D-fructose-6-phosphate ⇌ L-Glutamate + D-Glucosamine phosphate  (cytosol)
   Genes: peg.1342

4. D-Glucosamine-6-phosphate ketol-isomerase(deaminating), EC 3.5.99.6
   H2O + D-Glucosamine phosphate → NH3 + D-fructose-6-phosphate  (cytosol)
   Genes: peg.1514

5. D-Fructose-1,6-bisphosphate D-glyceraldehyde-3-phosphate-lyase, EC 4.1.2.13
   D-fructose-1,6-bisphosphate ⇌ Glycerone-phosphate + Glyceraldehyde3-phosphate  (cytosol)
   Genes: peg.109

6. 2-dehydro-3-deoxy-D-gluconate-6-phosphate, EC 4.1.2.14
   2-Keto-3-deoxy-6-phosphogluconate ⇌ Pyruvate + Glyceraldehyde3-phosphate  (cytosol)
   Genes: peg.846

Genes: peg.276, peg.109, peg.846, peg.1342, peg.1514

Subsystem: Formaldehyde assimilation: Ribulose monophosphate pathway